One subsystem of AGORA2 Escherichia coli P0302308 10, a genome-scale metabolic model of Escherichia coli P0302308 10, version 2.01: 7 reactions and 10 genes.

1. N-acetylglutamate synthase, EC 2.3.1.1
   Acetyl-CoA + L-glutamate -> N-acetyl-L-glutamate(2-) + Coenzyme A + proton  (cytosol)
   Genes: 1116158.3.3044_1.peg
   MetaNetX MNXR30582

2. Acetylornithine deacetylase, reversible, EC 3.5.1.14, 3.5.1.16
   N(2)-acetyl-L-ornithine + Water <-> Acetate + Ornithine  (cytosol)
   Genes: 1116158.3.1460_14.peg or 1116158.3.1898_10.peg or 1116158.3.2867_14.peg or 1116158.3.3657_8.peg
   MetaNetX MNXR30607

3. ornithine carbamoyltransferase, EC 2.1.3.3
   Carbamoyl phosphate + Ornithine <-> L-citrulline + proton + hydrogenphosphate  (cytosol)
   Genes: 1116158.3.4650_21.peg
   MetaNetX MNXR51003

4. Ornithine Decarboxylase, EC 4.1.1.17
   proton + Ornithine -> Carbon dioxide + Putrescine  (cytosol)
   Genes: ECP030230810_RS09225 or ECP030230810_RS20750
   Rhea 22967; KEGG R00670; MetaNetX MNXR102209

5. Spermidine Synthase, EC 2.5.1.16
   S-Adenosylmethioninamine + Putrescine -> 5-Methylthioadenosine + proton + Spermidine  (cytosol)
   Genes: ECP030230810_RS23660
   KEGG R01920; MetaNetX MNXR95860

6. N-acetyl-g-glutamyl-phosphate reductase, EC 1.2.1.38
   2-acetamido-5-oxopentanoate + Nicotinamide adenine dinucleotide phosphate + hydrogenphosphate <-> N-acetyl-L-gamma-glutamyl phosphate(3-) + proton + Nicotinamide adenine dinucleotide phosphate - reduced  (cytosol)
   Genes: 1116158.3.4329.peg
   MetaNetX MNXR571

7. L-Glutamate 5-Semialdehyde Dehydratase (Spontaneous)
   L-Glutamate 5-semialdehyde -> 1-Pyrroline-5-carboxylate + Water + proton  (cytosol)
   Rhea 28237; KEGG R03314; MetaNetX MNXR99897

Subsystem: Urea cycle